Cysteine Metabolism in an organism or community that the file does not name
Subsystem of BC07_57 (blhansen/GEM_method_review), a genome-scale metabolic model of an organism or community that the file does not name. It holds 7 reactions and 8 genes.
The model file names no subsystems; reactions are grouped by the subsystem or pathway that their identifiers have in BiGG, VMH, KEGG or MetaCyc, so a group may be only a fragment of its pathway.

reaction | equation | compartment | EC | gene rule | PMID
adenylyl-sulfate kinase | 5'-adenylyl sulfate(2-) + ATP(4-) -> ADP(3-) + proton + 3'-phosphonato-5'-adenylyl sulfate(4-) | cytoplasm | 2.7.1.25 | HGNC:8603 or HGNC:8604 | -
alanyl aminopeptidase (cys-gly) | L-cysteinylglycine + water -> L-cysteine + glycine | cytoplasm | 3.4.11.1, 3.4.11.2, 3.4.11.23 | HGNC:500 | -
Glutathione:cystine oxidoreductase | L-cystine + 2 glutathionate(1-) <-> 2 L-cysteine + glutathione disulfide(2-) | cytoplasm | 1.8.4.4 | - | -
L-Cysteine L-homocysteine-lyase (deaminating) Cysteine metabolism EC:4.4.1.1 | L-cysteine + water <-> hydrosulfide + proton + ammonium + pyruvate | cytoplasm | - | HGNC:2501 | -
3,5-bisphosphate nucleotidase | water + adenosine 3',5'-bismonophosphate(4-) -> AMP(2-) + hydrogenphosphate | cytoplasm | 3.1.3.7, 3.1.3.97 | HGNC:1096 | -
L-sulfolactate dehydrogenase (NAD+) | NAD(1-) + (S)-3-sulfonatolactate(2-) <-> 3-sulfonatopyruvate(2-) + proton + NADH(2-) | cytoplasm | 1.1.1.310 | HGNC:17836 or HGNC:6970 | -
sulfite oxidase | 2 ferricytochrome c [mitochondrion] + water [cytoplasm] + hydrogensulfite [cytoplasm] -> 2 ferrocytochrome c [mitochondrion] + 2 proton [cytoplasm] + sulfate [cytoplasm] | several | 1.8.2.1 | HGNC:11460 | -

Genes: HGNC:8603, HGNC:8604, HGNC:500, HGNC:1096, HGNC:17836, HGNC:6970, HGNC:2501, HGNC:11460